AGORA2 Streptococcus agalactiae MRI Z1 200: Valine, leucine, and isoleucine metabolism
Organism: Streptococcus agalactiae MRI Z1 200
12 reactions and 6 genes.

1. acetolactate synthase (ACLS), EC 2.2.1.6
   H+ + 2 Pyruvate → (S)-2-Acetolactate + CO2  (cytosol)
   Genes: alsS [WP_000140344.1]

2. pyruvatethiamin diphosphate acetaldehydetransferase (ACLS_a), EC 2.2.1.6
   H+ + Pyruvate + Thiamine diphosphate → CO2 + Hydroxy ethyl Thiamin diphosphate  (cytosol)
   Genes: SAG0113_RS0100250 or alsS [WP_000140344.1]

3. 3 hydroxyisobutyrate dehydrogenase (HIBD), EC 1.1.1.31
   3-hydroxy-2-methylpropanoate + NAD+ → 2-methyl-3-oxopropanoate + H+ + NADH  (cytosol)
   Genes: SAG0113_RS0108905

4. Isoleucine Transaminase (ILETA), EC 2.6.1.42
   2-Oxoglutarate + L-isoleucine ⇌ 3-methyl-2-oxopentanoate + L-glutamate  (cytosol)
   Genes: 1154837.3.480_18.peg

5. 2-oxoisovalerate dehydrogenase (acylating; 3-methyl-2-oxopentanoate) (OIVD3), EC 1.2.1.25
   3-methyl-2-oxopentanoate + CoA + NAD+ → 2-methylbutanoyl-CoA(4-) + CO2 + NADH  (cytosol)

6. Leucine Transaminase (LEUTA), EC 2.6.1.42, 2.6.1.6, 2.6.1.67
   2-Oxoglutarate + L-leucine ⇌ 4-methyl-2-oxopentanoate + L-glutamate  (cytosol)
   Genes: 1154837.3.480_18.peg

7. 2-oxoisovalerate dehydrogenase (acylating; 4-methyl-2-oxopentaoate) (OIVD1r), EC 1.2.1.25
   4-methyl-2-oxopentanoate + CoA + NAD+ ⇌ CO2 + Isovaleryl-CoA + NADH  (cytosol)

8. Valine Transaminase (VALTA), EC 2.6.1.42, 2.6.1.6
   2-Oxoglutarate + L-valine ⇌ 3-methyl-2-oxobutanoate + L-glutamate  (cytosol)
   Genes: 1154837.3.480_18.peg

9. ketol-acid reductoisomerase (2-Acetolactate) (KARA2), EC 1.1.1.86
   (S)-2-Aceto-2-hydroxybutanoate + H+ + NADPH ⇌ (R)-2,3-Dihydroxy-3-methylpentanoate + NADP+  (cytosol)

10. Dihydroxy-acid dehydratase (2,3-dihydroxy-3-methylpentanoate) (DHAD2), EC 4.2.1.9
   (R)-2,3-Dihydroxy-3-methylpentanoate → 3-methyl-2-oxopentanoate + H2O  (cytosol)

11. 2-Methylacetyl-CoA thiolase (MACCOAT), EC 2.3.1.16
   2-methylacetoacetyl-CoA(4-) + CoA → Acetyl-CoA + Propanoyl-CoA  (cytosol)
   Genes: SAG0113_RS0105320

12. (2R,3S)-2-methylmalyl-CoA hydro-lyase (2-methylfumaryl-CoA-forming) (MMCOAHL)
   L-erythro-3-Methylmalyl-CoA ⇌ H2O + H+ + Mesaconyl-CoA  (cytosol)
   Genes: WP_000667365.1

Genes: alsS, SAG0113_RS0100250, SAG0113_RS0108905, 1154837.3.480_18.peg, SAG0113_RS0105320, WP_000667365.1